Alcanivorax-pacificus (paromita98/RECONSTRUCTION-OF-GENOME-SCALE-METABOLIC-MODEL): pinoresinol degradation
Organism: Isoalcanivorax pacificus
5 reactions and 1 gene.

1. 3-oxoadipate:NAD+ oxidoreductase, EC 1.3.1.32
   H+ + NADH + Maleylacetate → NAD + 3-Oxoadipate  (cytosol)
   KEGG R02988; MetaNetX MNXR107871

2. 3-oxoadipate:NADP+ oxidoreductase, EC 1.3.1.32
   H+ + NADPH + Maleylacetate → NADP + 3-Oxoadipate  (cytosol)
   KEGG R02989; MetaNetX MNXR107872

3. vanillin:NAD oxidoreductase, EC 1.2.1.67
   H2O + NAD + Vanillin → 2 H+ + NADH + Vanillate  (cytosol)
   Genes: NZ_CP004387_1_773321_771864
   KEGG R05699; MetaNetX MNXR105208

4. Vanillin: NAD oxidoreductase (34dhbald), EC 1.2.1.67
   H2O + NAD + Protocatechualdehyde ⇌ H+ + NADH + Protocatechuate  (cytosol)
   Genes: NZ_CP004387_1_773321_771864

5. maleylacetate reductase, EC 1.3.1.32
   H+ + NADH + 5-Methylmaleylacetate → NAD + 2-Methyl-3-oxoadipate  (cytosol)